# Cardiolipin Biosynthesis CL(18:1(9Z)/18:2(9Z,12Z)/14:0/18:1(9Z)) (SMP0214770)

Organism: Homo sapiens
Category: Metabolite Pathway / Metabolic

## Description
Cardiolipin (CL) is an important component of the inner mitochondrial membrane where it constitutes about 20% of the total lipid composition. It is essential for the optimal function of numerous enzymes that are involved in mitochondrial energy metabolism (Wikipedia). Cardiolipin biosynthesis occurs mainly in the mitochondria, but there also exists an alternative synthesis route for CDP-diacylglycerol that takes place in the endoplasmic reticulum. This second route may supplement this pathway. All membrane-localized enzymes are coloured dark green in the image. First, dihydroxyacetone phosphate (or glycerone phosphate) from glycolysis is used by the cytosolic enzyme glycerol-3-phosphate dehydrogenase [NAD(+)] to synthesize sn-glycerol 3-phosphate. Second, the mitochondrial outer membrane enzyme glycerol-3-phosphate acyltransferase esterifies an acyl-group to the sn-1 position of sn-glycerol 3-phosphate to form 1-acyl-sn-glycerol 3-phosphate (lysophosphatidic acid or LPA). Third, the enzyme 1-acyl-sn-glycerol-3-phosphate acyltransferase converts LPA into phosphatidic acid (PA or 1,2-diacyl-sn-glycerol 3-phosphate) by esterifying an acyl-group to the sn-2 position of the glycerol backbone. PA is then transferred to the inner mitochondrial membrane to continue cardiolipin synthesis. Fourth, magnesium-dependent phosphatidate cytidylyltransferase catalyzes the conversion of PA into CDP-diacylglycerol. Fifth, CDP-diacylglycerol--glycerol-3-phosphate 3-phosphatidyltransferase synthesizes phosphatidylglycerophosphate (PGP). Sixth, phosphatidylglycerophosphatase and protein-tyrosine phosphatase dephosphorylates PGP to form phosphatidylglycerol (PG). Last, cardiolipin synthase catalyzes the synthesis of cardiolipin by transferring a phosphatidyl group from a second CDP-diacylglycerol to PG. It requires a divalent metal cation cofactor.

## Proteins
Glycerol-3-phosphate dehydrogenase [NAD(+)], cytoplasmic (GPD1, P21695); 1-Acyl-sn-glycerol-3-phosphate acyltransferase epsilon (AGPAT5, Q9NUQ2); Phosphatidate cytidylyltransferase 2 (CDS2, O95674); CDP-diacylglycerol--glycerol-3-phosphate 3-phosphatidyltransferase, mitochondrial (PGS1, Q32NB8); Phosphatidylglycerophosphatase and protein-tyrosine phosphatase 1 (PTPMT1, Q8WUK0); Cardiolipin synthase (CRLS1, Q9UJA2); Glycerol-3-phosphate acyltransferase

## Genes in the diagram
GPAM

## Metabolites
CDP-DG(14:0/18:1(9Z)); CDP-DG(18:1(9Z)/18:2(9Z,12Z)); Coenzyme A; Cytidine monophosphate; Cytidine triphosphate; Dihydroxyacetone phosphate; Glycerol 3-phosphate; Hydrogen Ion; Linoleoyl-CoA; LysoPA(18:1(9Z)/0:0); NAD; NADH; Oleoyl-CoA; PA(18:1(9Z)/18:2(9Z,12Z)); PG(16:0/16:0); PGP(18:1(9Z)/18:2(9Z,12Z)); Phosphate; Pyrophosphate; Water

## Reactions among these elements
1. Dihydroxyacetone phosphate + NADH => Glycerol 3-phosphate + NAD; catalysed by Glycerol-3-phosphate dehydrogenase [NAD(+)], cytoplasmic (GPD1)
2. Oleoyl-CoA + Glycerol 3-phosphate => Coenzyme A + LysoPA(18:1(9Z)/0:0); catalysed by Glycerol-3-phosphate acyltransferase (GPAM), glycerol-3-phosphate acyltransferase
3. LysoPA(18:1(9Z)/0:0) + Linoleoyl-CoA => PA(18:1(9Z)/18:2(9Z,12Z)) + Coenzyme A; catalysed by 1-Acyl-sn-glycerol-3-phosphate acyltransferase epsilon (AGPAT5)
4. Cytidine triphosphate + PA(18:1(9Z)/18:2(9Z,12Z)) => Pyrophosphate + CDP-DG(18:1(9Z)/18:2(9Z,12Z)); catalysed by Phosphatidate cytidylyltransferase 2 (CDS2)
5. CDP-DG(18:1(9Z)/18:2(9Z,12Z)) + Glycerol 3-phosphate => PGP(18:1(9Z)/18:2(9Z,12Z)) + Cytidine monophosphate; catalysed by CDP-diacylglycerol--glycerol-3-phosphate 3-phosphatidyltransferase, mitochondrial (PGS1)

## References
PMID 16678169, PMID 21173190, PMID 22409430, PMID 16460752, PMID 24549054, PMID 7772607, PMID 14702039, PMID 17974005